One subsystem of AGORA2 Lactobacillus iners SPIN 1401G, a genome-scale metabolic model of Lactobacillus iners SPIN 1401G, version 2.01: 5 reactions and 12 genes.
Reactions are grouped by the subsystem they have in other AGORA2 strains.

1. 2-Hydroxybutyrate:NAD+ Oxidoreductase, EC 1.1.1.27
   2-Hydroxybutyrate + NAD+ <-> 2-Oxobutanoate + H+ + NADH  (cytoplasm)
   Genes: WP_006729510.1 or HMPREF9210_RS02855 or G6Z82_RS04925 or HMPREF9210_RS03355
   Rhea 36374; KEGG R01000; MetaNetX MNXR94796

2. Malonyl CoA pyruvate carboxytransferase
   Malonyl-CoA + Pyruvate <-> Acetyl-CoA + Oxaloacetate  (cytoplasm)
   Genes: HMPREF9210_RS00090 or G6Z82_RS01720
   MetaNetX MNXR14578

3. S 2 Methyl 3 oxopropanoyl CoA pyruvate carboxyltransferase
   (S)-methylmalonyl-CoA(5-) + Pyruvate <-> Oxaloacetate + Propanoyl-CoA  (cytoplasm)
   Genes: G6Z82_RS01720 or HMPREF9210_RS00090
   MetaNetX MNXR84576

4. Phosphate acetyltransferase, EC 2.3.1.8
   phosphate + Propanoyl-CoA -> CoA + Propanoyl phosphate  (cytoplasm)
   Genes: HMPREF9210_RS01530 or WP_006733630.1
   MetaNetX MNXR4501

5. Propionate kinase, EC 2.7.2.1
   ADP + Propanoyl phosphate <-> ATP + Propionate  (cytoplasm)
   Genes: WP_006730664.1 or WP_006738065.1 or HMPREF9210_RS01475 or HMPREF9210_RS01450
   MetaNetX MNXR4375

Genes: WP_006729510.1, HMPREF9210_RS02855, G6Z82_RS04925, HMPREF9210_RS03355, HMPREF9210_RS00090, G6Z82_RS01720, WP_006730664.1, WP_006738065.1, HMPREF9210_RS01475, HMPREF9210_RS01450, HMPREF9210_RS01530, WP_006733630.1

Subsystem: Propanoate metabolism